palmitoleate biosynthesis I (from (5Z)-dodec-5-enoate) in Enterobacter hormaechei
Subsystem of Enterobacter-Hormaechei (paromita98/RECONSTRUCTION-OF-GENOME-SCALE-METABOLIC-MODEL), a genome-scale metabolic model of Enterobacter hormaechei. It holds 62 reactions and 11 genes.

1. Dodecanoyl-[acyl-carrier protein]:malonyl-CoA C-acyltransferase(decarboxylating, oxoacyl- and enoyl-reducing), EC 1.3.1.9
   H+ + NADH + (2E)-Dodecenoyl-[acp] → NAD + Dodecanoyl-ACP  (cytosol)
   Genes: NZ_CP035385_1_2596320_2597096 or NZ_CP035385_1_2785004_2783322

2. dodecanoyl-[acyl-carrier-protein]:malonyl-[acyl-carrier-protein] C-acyltransferase (decarboxylating), EC 2.3.1.179, 2.3.1.41
   H+ + Dodecanoyl-ACP + Malonyl-acyl-carrierprotein- → CO2 + 3-oxotetradecanoyl-acp + ACP  (cytosol)
   Genes: NZ_CP035385_1_1709717_1710667 or NZ_CP035385_1_1712845_1714083 or NZ_CP035385_1_2785004_2783322 or NZ_CP035385_1_3328157_3326952 or NZ_CP035385_1_4512008_4513222

3. (3R)-3-Hydroxytetradecanoyl-[acyl-carrier-protein]:NADP+ oxidoreductase, EC 1.1.1.100
   NADP + HMA ⇌ H+ + NADPH + 3-oxotetradecanoyl-acp  (cytosol)
   Genes: NZ_CP035385_1_1711628_1712359 or NZ_CP035385_1_2785004_2783322

4. Dodecanoyl-[acyl-carrier-protein] hydrolase, EC 3.1.2.14
   H2O + Dodecanoyl-ACP → H+ + ACP + ddca  (cytosol)
   Genes: NZ_CP035385_1_1099935_1097443 or NZ_CP035385_1_1106797_1106177

5. (3R)-3-Hydroxybutanoyl-[acyl-carrier-protein] hydro-lyase, EC 4.2.1.59, 4.2.1.58, 4.2.1.60, 4.2.1.61
   (R)-3-Hydroxybutanoyl-[acyl-carrier protein] → H2O + But-2-enoyl-[acyl-carrier protein]  (cytosol)
   Genes: NZ_CP035385_1_1605070_1604555 or NZ_CP035385_1_828106_828558

6. Butyryl-[acyl-carrier protein]:malonyl-CoA C-acyltransferase(decarboxylating, oxoacyl- and enoyl-reducing), EC 1.3.1.9
   H+ + NADH + But-2-enoyl-[acyl-carrier protein] → NAD + Butyryl-ACP  (cytosol)
   Genes: NZ_CP035385_1_2596320_2597096 or NZ_CP035385_1_2785004_2783322

7. butyryl-[acyl-carrier protein]:malonyl-[acyl-carrier-protein] C-acyltransferase (decarboxylating), EC 2.3.1.179, 2.3.1.41
   H+ + Butyryl-ACP + Malonyl-acyl-carrierprotein- → CO2 + 3-Oxohexanoyl-[acp] + ACP  (cytosol)
   Genes: NZ_CP035385_1_1709717_1710667 or NZ_CP035385_1_1712845_1714083 or NZ_CP035385_1_2785004_2783322 or NZ_CP035385_1_3328157_3326952 or NZ_CP035385_1_4512008_4513222

8. (3R)-3-Hydroxyhexanoyl-[acyl-carrier-protein]:NADP+ oxidoreductase, EC 1.1.1.100
   NADP + D-3-Hydroxyhexanoyl-[acp] ⇌ H+ + NADPH + 3-Oxohexanoyl-[acp]  (cytosol)
   Genes: NZ_CP035385_1_1711628_1712359 or NZ_CP035385_1_2785004_2783322

9. 3-hydroxyacyl-[acyl-carrier-protein] dehydratase (n-C4:0), EC 4.2.1.59, 4.2.1.58, 4.2.1.60, 4.2.1.61
   (R)-3-Hydroxyacyl-[acyl-carrier protein] ⇌ H2O + But-2-enoyl-[acyl-carrier protein]  (cytosol)
   Genes: NZ_CP035385_1_1605070_1604555 or NZ_CP035385_1_828106_828558

10. (3R)-3-Hydroxybutanoyl-[acyl-carrier-protein] hydro-lyase, EC 4.2.1.59, 4.2.1.58, 4.2.1.60, 4.2.1.61
   D-3-Hydroxyhexanoyl-[acp] ⇌ H2O + (2E)-Hexenoyl-[acp]  (cytosol)
   Genes: NZ_CP035385_1_1605070_1604555 or NZ_CP035385_1_2785004_2783322 or NZ_CP035385_1_828106_828558

11. Hexanoyl-[acyl-carrier protein]:malonyl-CoA C-acyltransferase(decarboxylating, oxoacyl- and enoyl-reducing), EC 1.3.1.9
   H+ + NADH + (2E)-Hexenoyl-[acp] → NAD + Hexanoyl-ACP  (cytosol)
   Genes: NZ_CP035385_1_2596320_2597096 or NZ_CP035385_1_2785004_2783322

12. hexanoyl-[acyl-carrier protein]:malonyl-[acyl-carrier-protein] C-acyltransferase (decarboxylating), EC 2.3.1.179, 2.3.1.41
   H+ + Hexanoyl-ACP + Malonyl-acyl-carrierprotein- → CO2 + 3-oxooctanoyl-acp + ACP  (cytosol)
   Genes: NZ_CP035385_1_1709717_1710667 or NZ_CP035385_1_1712845_1714083 or NZ_CP035385_1_2785004_2783322 or NZ_CP035385_1_3328157_3326952 or NZ_CP035385_1_4512008_4513222

13. (3R)-3-Hydroxyoctanoyl-[acyl-carrier-protein]:NADP+ oxidoreductase, EC 1.1.1.100
   NADP + (R)-3-Hydroxyoctanoyl-[acyl-carrier protein] ⇌ H+ + NADPH + 3-oxooctanoyl-acp  (cytosol)
   Genes: NZ_CP035385_1_1711628_1712359 or NZ_CP035385_1_2785004_2783322

14. (3R)-3-Hydroxypalmitoyl-[acyl-carrier-protein] hydro-lyase, EC 4.2.1.59, 4.2.1.58, 4.2.1.60, 4.2.1.61
   R-3-hydroxypalmitoyl-acyl-carrierprotein- ⇌ H2O + (2E)-Hexadecenoyl-[acp]  (cytosol)
   Genes: NZ_CP035385_1_1605070_1604555 or NZ_CP035385_1_2785004_2783322 or NZ_CP035385_1_828106_828558

15. Hexadecanoyl-[acyl-carrier protein]:malonyl-CoA C-acyltransferase(decarboxylating, oxoacyl- and enoyl-reducing), EC 1.3.1.9
   H+ + NADH + (2E)-Hexadecenoyl-[acp] → NAD + hexadecanoyl-acp  (cytosol)
   Genes: NZ_CP035385_1_2596320_2597096 or NZ_CP035385_1_2785004_2783322

16. trans hexadecenoyl-[acp] reductase, EC 1.3.1.9
   H+ + NADH + (2E)-Hexadecenoyl-[acp] → NAD + Palmitoyl-ACP  (cytosol)
   Genes: NZ_CP035385_1_2596320_2597096

17. 3-oxoacyl-[acyl-carrier-protein] synthase (n-C18:0), EC 2.3.1.179, 2.3.1.41
   H+ + Malonyl-acyl-carrierprotein- + Palmitoyl-ACP → CO2 + ACP + 3-Oxooctadecanoyl-[acyl-carrier protein]  (cytosol)
   Genes: NZ_CP035385_1_1712845_1714083 or NZ_CP035385_1_3328157_3326952 or NZ_CP035385_1_4512008_4513222

18. 3-oxoacyl-[acyl-carrier-protein] reductase (n-C18:0), EC 1.1.1.100
   H+ + NADPH + 3-Oxooctadecanoyl-[acyl-carrier protein] ⇌ NADP + R-3-Hydroxyoctadecanoyl-acyl-carrierprotein-  (cytosol)
   Genes: NZ_CP035385_1_1711628_1712359

19. 3-hydroxyacyl-[acyl-carrier-protein] dehydratase (n-C18:0), EC 4.2.1.59, 4.2.1.58, 4.2.1.60, 4.2.1.61
   R-3-Hydroxyoctadecanoyl-acyl-carrierprotein- → H2O + trans-octadec-2-enoyl-[acyl-carrier protein]  (cytosol)
   Genes: NZ_CP035385_1_1605070_1604555 or NZ_CP035385_1_828106_828558

20. (3R)-3-Hydroxybutanoyl-[acyl-carrier-protein] hydro-lyase, EC 4.2.1.59, 4.2.1.58, 4.2.1.60, 4.2.1.61
   (R)-3-Hydroxyoctanoyl-[acyl-carrier protein] → H2O + (2E)-Octenoyl-[acp]  (cytosol)
   Genes: NZ_CP035385_1_1605070_1604555 or NZ_CP035385_1_2785004_2783322 or NZ_CP035385_1_828106_828558

21. Octanoyl-[acyl-carrier protein]:malonyl-CoA C-acyltransferase(decarboxylating, oxoacyl- and enoyl-reducing), EC 1.3.1.9
   H+ + NADH + (2E)-Octenoyl-[acp] → NAD + Octanoyl-ACP  (cytosol)
   Genes: NZ_CP035385_1_2596320_2597096 or NZ_CP035385_1_2785004_2783322

22. Octanoyl-[acyl-carrier protein]:malonyl-[acyl-carrier-protein] C-acyltransferase (decarboxylating), EC 2.3.1.179, 2.3.1.41
   H+ + Octanoyl-ACP + Malonyl-acyl-carrierprotein- → CO2 + 3-oxodecanoyl-acp + ACP  (cytosol)
   Genes: NZ_CP035385_1_1709717_1710667 or NZ_CP035385_1_1712845_1714083 or NZ_CP035385_1_2785004_2783322 or NZ_CP035385_1_3328157_3326952 or NZ_CP035385_1_4512008_4513222

23. (3R)-3-Hydroxydecanoyl-[acyl-carrier-protein]:NADP+ oxidoreductase, EC 1.1.1.100
   H+ + NADPH + 3-oxodecanoyl-acp → NADP + (R)-3-Hydroxydecanoyl-[acyl-carrier protein]  (cytosol)
   Genes: NZ_CP035385_1_1711628_1712359 or NZ_CP035385_1_2785004_2783322

24. (3R)-3-Hydroxybutanoyl-[acyl-carrier-protein] hydro-lyase, EC 4.2.1.59, 4.2.1.58, 4.2.1.60, 4.2.1.61
   (R)-3-Hydroxydecanoyl-[acyl-carrier protein] ⇌ H2O + (2E)-Decenoyl-[acp]  (cytosol)
   Genes: NZ_CP035385_1_1605070_1604555 or NZ_CP035385_1_2785004_2783322 or NZ_CP035385_1_828106_828558

25. Decanoyl-[acyl-carrier protein]:malonyl-CoA C-acyltransferase(decarboxylating, oxoacyl- and enoyl-reducing), EC 1.3.1.9
   H+ + NADH + (2E)-Decenoyl-[acp] → NAD + Decanoyl-ACP  (cytosol)
   Genes: NZ_CP035385_1_2596320_2597096 or NZ_CP035385_1_2785004_2783322

26. Decanoyl-[acyl-carrier protein]:malonyl-[acyl-carrier-protein] C-acyltransferase (decarboxylating), EC 2.3.1.179, 2.3.1.41
   H+ + Decanoyl-ACP + Malonyl-acyl-carrierprotein- → CO2 + 3-oxododecanoyl-acp + ACP  (cytosol)
   Genes: NZ_CP035385_1_1709717_1710667 or NZ_CP035385_1_1712845_1714083 or NZ_CP035385_1_2785004_2783322 or NZ_CP035385_1_3328157_3326952 or NZ_CP035385_1_4512008_4513222

27. (3R)-3-Hydroxydodecanoyl-[acyl-carrier-protein]:NADP+ oxidoreductase, EC 1.1.1.100
   NADP + D-3-Hydroxydodecanoyl-[acp] ⇌ H+ + NADPH + 3-oxododecanoyl-acp  (cytosol)
   Genes: NZ_CP035385_1_1711628_1712359 or NZ_CP035385_1_2785004_2783322

28. fatty-acyl-ACP hydrolase, EC 3.1.2.14
   H2O + Decanoyl-ACP → H+ + ACP + Decanoate  (cytosol)
   Genes: NZ_CP035385_1_1106797_1106177

29. fatty-acyl-ACP hydrolase, EC 3.1.2.14
   H2O + Octanoyl-ACP → H+ + ACP + octanoate  (cytosol)
   Genes: NZ_CP035385_1_1106797_1106177

30. (3R)-3-Hydroxypalmitoyl-[acyl-carrier-protein] hydro-lyase, EC 4.2.1.59, 4.2.1.58, 4.2.1.60, 4.2.1.61
   HMA ⇌ H2O + (2E)-Tetradecenoyl-[acp]  (cytosol)
   Genes: NZ_CP035385_1_1605070_1604555 or NZ_CP035385_1_2785004_2783322 or NZ_CP035385_1_828106_828558

31. Tetradecanoyl-[acyl-carrier protein]:malonyl-CoA C-acyltransferase(decarboxylating, oxoacyl- and enoyl-reducing), EC 1.3.1.9
   H+ + NADH + (2E)-Tetradecenoyl-[acp] → NAD + Myristoyl-ACP  (cytosol)
   Genes: NZ_CP035385_1_2596320_2597096 or NZ_CP035385_1_2785004_2783322

32. Tetradecanoyl-[acyl-carrier protein]:malonyl-[acyl-carrier-protein] C-acyltransferase (decarboxylating), EC 2.3.1.179, 2.3.1.41
   H+ + Myristoyl-ACP + Malonyl-acyl-carrierprotein- → CO2 + 3-oxohexadecanoyl-acp + ACP  (cytosol)
   Genes: NZ_CP035385_1_1709717_1710667 or NZ_CP035385_1_1712845_1714083 or NZ_CP035385_1_2785004_2783322 or NZ_CP035385_1_3328157_3326952 or NZ_CP035385_1_4512008_4513222

33. (3R)-3-Hydroxypalmitoyl-[acyl-carrier-protein]:NADP+ oxidoreductase, EC 1.1.1.100
   NADP + R-3-hydroxypalmitoyl-acyl-carrierprotein- ⇌ H+ + NADPH + 3-oxohexadecanoyl-acp  (cytosol)
   Genes: NZ_CP035385_1_1711628_1712359 or NZ_CP035385_1_2785004_2783322

34. fatty-acyl-ACP hydrolase, EC 3.1.2.14
   H2O + Myristoyl-ACP → H+ + ACP + Myristic acid  (cytosol)
   Genes: NZ_CP035385_1_1106797_1106177

35. (3R)-3-Hydroxybutanoyl-[acyl-carrier protein]:NADP+ oxidoreductase, EC 1.1.1.100
   NADP + (R)-3-Hydroxybutanoyl-[acyl-carrier protein] ⇌ H+ + NADPH + Acetoacetyl-ACP  (cytosol)
   Genes: NZ_CP035385_1_1711628_1712359 or NZ_CP035385_1_2785004_2783322

36. Acyl-[acyl-carrier-protein]:malonyl-[acyl-carrier-protein] C-acyltransferase (decarboxylating), EC 2.3.1.179, 2.3.1.41
   H+ + Malonyl-acyl-carrierprotein- + Acetyl-ACP → CO2 + Acetoacetyl-ACP + ACP  (cytosol)
   Genes: NZ_CP035385_1_1709717_1710667 or NZ_CP035385_1_1712845_1714083 or NZ_CP035385_1_2785004_2783322 or NZ_CP035385_1_3328157_3326952 or NZ_CP035385_1_4512008_4513222

37. acyl-[acyl-carrier-protein]:NAD+ oxidoreductase, EC 1.3.1.9
   H+ + NADH + trans-2,3-Dehydroacyl-[acyl-carrier protein] → NAD + Acyl-[acyl-carrier protein]  (cytosol)
   Genes: NZ_CP035385_1_2596320_2597096

38. (3R)-3-Hydroxypalmitoyl-[acyl-carrier protein] hydro-lyase, EC 4.2.1.59, 4.2.1.58, 4.2.1.60, 4.2.1.61
   R-3-hydroxypalmitoyl-acyl-carrierprotein- ⇌ H2O + 2-Hexadecenoyl-[acyl-carrier protein]  (cytosol)
   Genes: NZ_CP035385_1_1605070_1604555 or NZ_CP035385_1_828106_828558

39. rxn07579, EC 1.3.1.9
   H+ + NADH + (2E)-Octadecenoyl-[acp] → NAD + Stearoyl-[acyl-carrier protein]  (cytosol)
   Genes: NZ_CP035385_1_2596320_2597096

40. RXN-9548, EC 3.1.2.14
   H2O + Stearoyl-[acyl-carrier protein] → H+ + ACP + ocdca  (cytosol)
   Genes: NZ_CP035385_1_1106797_1106177

41. 3-oxoacyl-[acyl-carrier-protein] synthase (n-C12:1), EC 2.3.1.179, 2.3.1.41
   H+ + Malonyl-acyl-carrierprotein- + cis-dec-3-enoyl-[acyl-carrier protein] → CO2 + ACP + 3-oxo-cis-dodec-5-enoyl-[acyl-carrier protein]  (cytosol)
   Genes: NZ_CP035385_1_1712845_1714083 or NZ_CP035385_1_3328157_3326952 or NZ_CP035385_1_4512008_4513222

42. 3-oxoacyl-[acyl-carrier-protein] reductase (n-C12:1), EC 1.1.1.100
   H+ + NADPH + 3-oxo-cis-dodec-5-enoyl-[acyl-carrier protein] ⇌ NADP + (R)-3-hydroxy-cis-dodec-5-enoyl-[acyl-carrier protein]  (cytosol)
   Genes: NZ_CP035385_1_1711628_1712359

43. 3-hydroxyacyl-[acyl-carrier-protein] dehydratase (n-C12:1), EC 4.2.1.59, 4.2.1.58, 4.2.1.60, 4.2.1.61
   (R)-3-hydroxy-cis-dodec-5-enoyl-[acyl-carrier protein] → H2O + trans-3-cis-5-dodecenoyl-[acyl-carrier protein]  (cytosol)
   Genes: NZ_CP035385_1_1605070_1604555 or NZ_CP035385_1_828106_828558

44. enoyl-[acyl-carrier-protein] reductase (NADH) (n-C12:1), EC 1.3.1.9
   H+ + NADH + trans-3-cis-5-dodecenoyl-[acyl-carrier protein] ⇌ NAD + cis-dodec-5-enoyl-[acyl-carrier protein]  (cytosol)
   Genes: NZ_CP035385_1_2596320_2597096

45. 3-oxoacyl-[acyl-carrier-protein] synthase (n-C14:1), EC 2.3.1.179, 2.3.1.41
   H+ + Malonyl-acyl-carrierprotein- + cis-dodec-5-enoyl-[acyl-carrier protein] → CO2 + ACP + 3-oxo-cis-myristol-7-eoyl-[acyl-carrier protein]  (cytosol)
   Genes: NZ_CP035385_1_1712845_1714083 or NZ_CP035385_1_3328157_3326952 or NZ_CP035385_1_4512008_4513222

46. 3-oxoacyl-[acyl-carrier-protein] reductase (n-C14:1), EC 1.1.1.100
   H+ + NADPH + 3-oxo-cis-myristol-7-eoyl-[acyl-carrier protein] ⇌ NADP + (R)-3-hydroxy-cis-myristol-7-eoyl-[acyl-carrier protein]  (cytosol)
   Genes: NZ_CP035385_1_1711628_1712359

47. 3-hydroxyacyl-[acyl-carrier-protein] dehydratase (n-C14:1), EC 4.2.1.59, 4.2.1.58, 4.2.1.60, 4.2.1.61
   (R)-3-hydroxy-cis-myristol-7-eoyl-[acyl-carrier protein] → H2O + trans-3-cis-7-myristoleoyl-[acyl-carrier protein]  (cytosol)
   Genes: NZ_CP035385_1_1605070_1604555 or NZ_CP035385_1_828106_828558

48. enoyl-[acyl-carrier-protein] reductase (NADH) (n-C14:1), EC 1.3.1.9
   H+ + NADH + trans-3-cis-7-myristoleoyl-[acyl-carrier protein] ⇌ NAD + Tetradecenoyl-ACP  (cytosol)
   Genes: NZ_CP035385_1_2596320_2597096

49. 3-oxoacyl-[acyl-carrier-protein] synthase (n-C16:1), EC 2.3.1.179, 2.3.1.41
   H+ + Malonyl-acyl-carrierprotein- + Tetradecenoyl-ACP → CO2 + ACP + 3-oxo-cis-palm-9-eoyl-[acyl-carrier protein]  (cytosol)
   Genes: NZ_CP035385_1_1712845_1714083 or NZ_CP035385_1_3328157_3326952 or NZ_CP035385_1_4512008_4513222

50. 3-oxoacyl-[acyl-carrier-protein] reductase (n-C16:1), EC 1.1.1.100
   H+ + NADPH + 3-oxo-cis-palm-9-eoyl-[acyl-carrier protein] ⇌ NADP + (R)-3-hydroxy-cis-palm-9-eoyl-[acyl-carrier protein]  (cytosol)
   Genes: NZ_CP035385_1_1711628_1712359

51. 3-hydroxyacyl-[acyl-carrier-protein] dehydratase (n-C16:1), EC 4.2.1.59, 4.2.1.58, 4.2.1.60, 4.2.1.61
   (R)-3-hydroxy-cis-palm-9-eoyl-[acyl-carrier protein] → H2O + trans-3-cis-9-palmitoleoyl-[acyl-carrier protein]  (cytosol)
   Genes: NZ_CP035385_1_1605070_1604555 or NZ_CP035385_1_828106_828558

52. enoyl-[acyl-carrier-protein] reductase (NADH) (n-C16:1), EC 1.3.1.9
   H+ + NADH + trans-3-cis-9-palmitoleoyl-[acyl-carrier protein] ⇌ NAD + Hexadecenoyl-ACP  (cytosol)
   Genes: NZ_CP035385_1_2596320_2597096

53. 3-oxoacyl-[acyl-carrier-protein] synthase (n-C18:1), EC 2.3.1.179, 2.3.1.41
   H+ + Malonyl-acyl-carrierprotein- + Hexadecenoyl-ACP → CO2 + ACP + 3-oxo-cis-vacc-11-enoyl-[acyl-carrier protein]  (cytosol)
   Genes: NZ_CP035385_1_1712845_1714083 or NZ_CP035385_1_3328157_3326952 or NZ_CP035385_1_4512008_4513222

54. 3-oxoacyl-[acyl-carrier-protein] reductase (n-C18:1), EC 1.1.1.100
   H+ + NADPH + 3-oxo-cis-vacc-11-enoyl-[acyl-carrier protein] ⇌ NADP + (R)-3-hydroxy-cis-vacc-11-enoyl-[acyl-carrier protein]  (cytosol)
   Genes: NZ_CP035385_1_1711628_1712359

55. 3-hydroxyacyl-[acyl-carrier-protein] dehydratase (n-C18:1), EC 4.2.1.59, 4.2.1.58, 4.2.1.60, 4.2.1.61
   (R)-3-hydroxy-cis-vacc-11-enoyl-[acyl-carrier protein] → H2O + trans-3-cis-11-vacceoyl-[acyl-carrier protein]  (cytosol)
   Genes: NZ_CP035385_1_1605070_1604555 or NZ_CP035385_1_828106_828558

56. enoyl-[acyl-carrier-protein] reductase (NADH) (n-C18:1), EC 1.3.1.9
   H+ + NADH + trans-3-cis-11-vacceoyl-[acyl-carrier protein] ⇌ NAD + Octadecenoyl-ACP  (cytosol)
   Genes: NZ_CP035385_1_2596320_2597096

57. fatty-acyl-ACP hydrolase, EC 3.1.2.14
   H2O + Octadecanoyl-ACP → H+ + ACP + ocdca  (cytosol)
   Genes: NZ_CP035385_1_1106797_1106177

58. b-ketoacyl synthetase (Iso-C14:0), EC 2.3.1.179, 2.3.1.41
   12 H+ + 8 NADPH + 4 Malonyl-acyl-carrierprotein- + Iso-C6:0 ACP → 4 H2O + 4 CO2 + 8 NADP + 4 ACP + Iso-C14:0 ACP  (cytosol)
   Genes: NZ_CP035385_1_1712845_1714083 or NZ_CP035385_1_3328157_3326952 or NZ_CP035385_1_4512008_4513222

59. b-ketoacyl synthetase (Iso-C15:0), EC 2.3.1.179, 2.3.1.41
   12 H+ + 8 NADPH + 4 Malonyl-acyl-carrierprotein- + Iso-C7:0 ACP → 4 H2O + 4 CO2 + 8 NADP + 4 ACP + iso-C15:0 ACP  (cytosol)
   Genes: NZ_CP035385_1_1712845_1714083 or NZ_CP035385_1_3328157_3326952 or NZ_CP035385_1_4512008_4513222

60. b-ketoacyl synthetase (C15:0), EC 2.3.1.179, 2.3.1.41
   15 H+ + 10 NADPH + 5 Malonyl-acyl-carrierprotein- + Fatty Acid (n-C5:0 ACP) → 5 H2O + 5 CO2 + 10 NADP + 5 ACP + pentadecanoyl-ACP (n-C15:0ACP)  (cytosol)
   Genes: NZ_CP035385_1_1712845_1714083 or NZ_CP035385_1_3328157_3326952 or NZ_CP035385_1_4512008_4513222

61. b-ketoacyl synthetase (Iso-C16:0), EC 2.3.1.179, 2.3.1.41
   15 H+ + 10 NADPH + 5 Malonyl-acyl-carrierprotein- + Iso-C6:0 ACP → 5 H2O + 5 CO2 + 10 NADP + 5 ACP + Iso-C16:0 ACP  (cytosol)
   Genes: NZ_CP035385_1_1712845_1714083 or NZ_CP035385_1_3328157_3326952 or NZ_CP035385_1_4512008_4513222

62. b-ketoacyl synthetase (C17:0), EC 2.3.1.179, 2.3.1.41
   18 H+ + 12 NADPH + 6 Malonyl-acyl-carrierprotein- + Fatty Acid (n-C5:0 ACP) → 6 H2O + 6 CO2 + 12 NADP + 6 ACP + heptadecanoyl-ACP (n-C17:0ACP)  (cytosol)
   Genes: NZ_CP035385_1_1712845_1714083 or NZ_CP035385_1_3328157_3326952 or NZ_CP035385_1_4512008_4513222